Path2Models BMID000000142262: Folate biosynthesis
Organism: Dehalococcoides mccartyi DCMB5
12 reactions and 5 genes.
The model assigns no subsystems; reactions are grouped by the KEGG pathway of their KEGG reaction, so a group may be only a fragment of its pathway. Arrows are two-way because the pipeline did not curate directions.

1. 7,8-dihydropteroate:L-glutamate ligase (ADP-forming), EC 6.3.2.12, 6.3.2.17
   H(+) + dihydrofolate(2-) + ADP + phosphate ⇌ ATP + L-glutamate + 7,8-dihydropteroate  (intracellular)
   Genes: dcmb_15

2. 2-amino-4-hydroxy-6-hydroxymethyl-7,8-dihydropteridine-diphosphate:4-aminobenzoate 2-amino-4-hydroxydihydropteridine-6-methenyltransferase, EC 2.5.1.15
   2-Amino-4-hydroxy-6-hydroxymethyl-7,8-dihydropteridine diphosphate + 4-aminobenzoate ⇌ diphosphate(3-) + 7,8-dihydropteroate  (intracellular)
   Genes: dcmb_1489

3. 2-amino-4-hydroxy-6-hydroxymethyl-7,8-dihydropteridine:4-aminobenzoate 2-amino-4-hydroxydihydropteridine-6-methenyltransferase, EC 2.5.1.15
   H2O + 7,8-dihydropteroate ⇌ 4-aminobenzoate + 2-amino-6-(hydroxymethyl)-7,8-dihydropteridin-4-ol  (intracellular)
   Genes: dcmb_1489

4. ATP:2-amino-4-hydroxy-6-hydroxymethyl-7,8-dihydropteridine 6'-pyrophosphotransferase, EC 2.7.6.3
   H(+) + 2-Amino-4-hydroxy-6-hydroxymethyl-7,8-dihydropteridine diphosphate + AMP ⇌ ATP + 2-amino-6-(hydroxymethyl)-7,8-dihydropteridin-4-ol  (intracellular)
   Genes: dcmb_1490

5. Tetrahydrofolyl-[Glu](n):L-glutamate gamma-ligase (ADP-forming), EC 6.3.2.17
   Tetrahydrofolyl-[Glu](n) + ATP + L-glutamate ⇌ Tetrahydrofolyl-[Glu](n) + ADP + phosphate  (intracellular)
   Genes: dcmb_15

6. Tetrahydrofolate:L-glutamate gamma-ligase (ADP-forming), EC 6.3.2.17
   ATP + (6S)-5,6,7,8-tetrahydrofolate + L-glutamate ⇌ a tetrahydrofolate-glutamate + ADP + phosphate  (intracellular)
   Genes: dcmb_15

7. GTP 8,9-hydrolase, EC 3.5.4.16
   H(+) + H2O + GTP ⇌ Formamidopyrimidine nucleoside triphosphate  (intracellular)
   Genes: dcmb_1067

8. formamidopyrimidine nucleoside triphosphate amidohydrolase, EC 3.5.4.16
   H2O + Formamidopyrimidine nucleoside triphosphate ⇌ 2 H(+) + formate + triaminopyrimidine triphosphate  (intracellular)
   Genes: dcmb_1067

9. 2,5-Diaminopyrimidine nucleoside triphosphate mutase, EC 3.5.4.16
   H(+) + triaminopyrimidine triphosphate ⇌ 2,5-Diamino-6-(5'-triphosphoryl-3',4'-trihydroxy-2'-oxopentyl)- amino-4-oxopyrimidine  (intracellular)
   Genes: dcmb_1067

10. 2-Amino-4-hydroxy-6-(erythro-1,2,3-trihydroxypropyl) dihydropteridine triphosphate hydrolase, EC 3.5.4.16
   H(+) + H2O + 7,8-dihydroneopterin 3'-triphosphate(4-) ⇌ 2,5-Diamino-6-(5'-triphosphoryl-3',4'-trihydroxy-2'-oxopentyl)- amino-4-oxopyrimidine  (intracellular)
   Genes: dcmb_1067

11. 2-amino-4-hydroxy-6-(erythro-1,2,3-trihydroxypropyl) dihydropteridine triphosphate lyase, EC 4.2.3.12
   H(+) + triphosphate(4-) + 6-pyruvoyl-5,6,7,8-tetrahydropterin ⇌ H(+) + 7,8-dihydroneopterin 3'-triphosphate(4-)  (intracellular)
   Genes: dcmb_1491

12. 7,8-dihydroneopterin 3'-triphosphate acetaldehyde-lyase (6-carboxy-5,6,7,8-tetrahydropterin and triphosphate-forming), EC 4.1.2.50
   H(+) + H2O + 7,8-dihydroneopterin 3'-triphosphate(4-) ⇌ 2 H(+) + 6-carboxy-5,6,7,8-tetrahydropterin + triphosphate(4-) + acetaldehyde  (intracellular)
   Genes: dcmb_1491

Genes: dcmb_15, dcmb_1489, dcmb_1490, dcmb_1067, dcmb_1491